Model Exported from COBRA Toolbox (hongzhonglu/yeast_GEM_multi_omics_analysis): Galactose metabolism
Organism: Saccharomyces cerevisiae S288C
6 reactions and 3 genes.

1. UTP-glucose-1-phosphate uridylyltransferase
   D-glucose 1-phosphate + H+ + UTP <=> diphosphate + UDP-D-glucose  (cytoplasm)
   Genes: YHL012W or UGP1 [YKL035W]
   Note: MetaNetX ID curated (PR #220)

2. ATP:alpha-D-galactose 1-phosphotransferase
   ATP + alpha-D-Galactose => ADP + alpha-D-galactose 1-phosphate + H+  (cytoplasm)
   Genes: GAL3 [YDR009W]
   Note: added after new annotation (PR #142)

3. ATP:D-tagatose 6-phosphotransferase
   ATP + D-tagatose => ADP + H+ + D-tagatofuranose 6-phosphate  (cytoplasm)

4. D-tagatose 6-phosphate 4-epimerase
   D-tagatofuranose 6-phosphate <=> D-fructose 6-phosphate  (cytoplasm)
   Note: added after the Biolog update (PR #149); D-tagatose_C Source

5. a-galactosidase (stachyose)
   H2O + stachyose => D-galactose + raffinose  (cytoplasm)
   Note: metabolites observed in metabolomics data (PR #156)

6. stachyose synthase
   sucrose + stachyose => 2 raffinose  (cytoplasm)
   Note: metabolites observed in metabolomics data (PR #156)

Genes: YHL012W, UGP1, GAL3